Path2Models BMID000000141156: Synthesis and degradation of ketone bodies
Organism: Escherichia coli (strain SE11)
1 reaction and 1 gene.
The model assigns no subsystems; reactions are grouped by the KEGG pathway of their KEGG reaction, so a group may be only a fragment of its pathway. Arrows are two-way because the pipeline did not curate directions.

1. Acetyl-CoA:acetyl-CoA C-acetyltransferase, EC 2.3.1.16, 2.3.1.9
   CoA + acetoacetyl-CoA(4-) <-> 2 acetyl-CoA(4-)  (intracellular)
   Genes: ECSE_3101
   KEGG R00238